# Lysine biosynthesis - Rhizobium leguminosarum bv. trifolii WSM1325
KEGG pathway rlg00300
Organism: Rhizobium leguminosarum bv. trifolii WSM1325 (Prokaryotes > Bacteria > Alphaproteobacteria > Rhizobium)
Genes are placed on KEGG's reference pathway by orthology. The organism may not use every step.
Class: Metabolism > Amino acid metabolism

Lysine biosynthesis, succinyl-DAP pathway, aspartate => lysine (module M00016, complete in this genome):
(1) L-Aspartate => 4-Phospho-L-aspartate. ATP + L-Aspartate <=> ADP + 4-Phospho-L-aspartate (R00480, EC 2.7.2.4). Catalysed by aspartate kinase: Rleg_3818.
(2) 4-Phospho-L-aspartate => L-Aspartate 4-semialdehyde. L-Aspartate 4-semialdehyde + Orthophosphate + NADP+ <=> 4-Phospho-L-aspartate + NADPH + H+ (R02291, EC 1.2.1.11). Catalysed by aspartate-semialdehyde dehydrogenase: Rleg_4232.
(3) L-Aspartate 4-semialdehyde => (2S,4S)-4-Hydroxy-2,3,4,5-tetrahydrodipicolinate. L-Aspartate 4-semialdehyde + Pyruvate <=> (2S,4S)-4-Hydroxy-2,3,4,5-tetrahydrodipicolinate + H2O (R10147, EC 4.3.3.7). Catalysed by 4-hydroxy-tetrahydrodipicolinate synthase: Rleg_1468, Rleg_1142, Rleg_3161, Rleg_2793, Rleg_3957, Rleg_6272, Rleg_4685, Rleg_4773, Rleg_4834, Rleg_5174, Rleg_5196.
(4) (2S,4S)-4-Hydroxy-2,3,4,5-tetrahydrodipicolinate => 2,3,4,5-Tetrahydrodipicolinate. 2,3,4,5-Tetrahydrodipicolinate + NAD+ + H2O <=> (2S,4S)-4-Hydroxy-2,3,4,5-tetrahydrodipicolinate + NADH + H+ (R04198, EC 1.17.1.8). Catalysed by 4-hydroxy-tetrahydrodipicolinate reductase: Rleg_2555, Rleg_4441. Alternatively: 2,3,4,5-Tetrahydrodipicolinate + NADP+ + H2O <=> (2S,4S)-4-Hydroxy-2,3,4,5-tetrahydrodipicolinate + NADPH + H+ (R04199, EC 1.17.1.8). Catalysed by 4-hydroxy-tetrahydrodipicolinate reductase: Rleg_2555, Rleg_4441.
(5) 2,3,4,5-Tetrahydrodipicolinate => N-Succinyl-2-L-amino-6-oxoheptanedioate. Succinyl-CoA + 2,3,4,5-Tetrahydrodipicolinate + H2O <=> CoA + N-Succinyl-2-L-amino-6-oxoheptanedioate (R04365, EC 2.3.1.117). Catalysed by 2,3,4,5-tetrahydropyridine-2,6-dicarboxylate N-succinyltransferase: Rleg_0079.
(6) N-Succinyl-2-L-amino-6-oxoheptanedioate <=> N-Succinyl-LL-2,6-diaminoheptanedioate. N-Succinyl-LL-2,6-diaminoheptanedioate + 2-Oxoglutarate <=> N-Succinyl-2-L-amino-6-oxoheptanedioate + L-Glutamate (R04475, EC 2.6.1.17). Catalysed by acetylornithine/N-succinyldiaminopimelate aminotransferase: Rleg_0185.
(7) N-Succinyl-LL-2,6-diaminoheptanedioate => LL-2,6-Diaminoheptanedioate. N-Succinyl-LL-2,6-diaminoheptanedioate + H2O <=> Succinate + LL-2,6-Diaminoheptanedioate (R02734, EC 3.5.1.18). Catalysed by succinyl-diaminopimelate desuccinylase: Rleg_0078.
(8) LL-2,6-Diaminoheptanedioate <=> meso-2,6-Diaminoheptanedioate (R02735, EC 5.1.1.7). Catalysed by diaminopimelate epimerase: Rleg_4071.
(9) meso-2,6-Diaminoheptanedioate => L-Lysine. meso-2,6-Diaminoheptanedioate <=> L-Lysine + CO2 (R00451, EC 4.1.1.20). Catalysed by diaminopimelate decarboxylase: Rleg_3860.

Further reactions:
* meso-2,6-Diaminoheptanedioate => UDP-N-acetylmuramoyl-L-alanyl-gamma-D-glutamyl-meso-2,6-diaminopimelate. ATP + UDP-N-acetylmuramoyl-L-alanyl-D-glutamate + meso-2,6-Diaminoheptanedioate <=> ADP + Orthophosphate + UDP-N-acetylmuramoyl-L-alanyl-gamma-D-glutamyl-meso-2,6-diaminopimelate (R02788, EC 6.3.2.13). Catalysed by UDP-N-acetylmuramoyl-L-alanyl-D-glutamate--2,6-diaminopimelate ligase: Rleg_2859.
* UDP-N-acetylmuramoyl-L-alanyl-gamma-D-glutamyl-meso-2,6-diaminopimelate => UDP-N-acetylmuramoyl-L-alanyl-D-glutamyl-6-carboxy-L-lysyl-D-alanyl-D-alanine. ATP + UDP-N-acetylmuramoyl-L-alanyl-gamma-D-glutamyl-meso-2,6-diaminopimelate + D-Alanyl-D-alanine <=> ADP + Orthophosphate + UDP-N-acetylmuramoyl-L-alanyl-D-glutamyl-6-carboxy-L-lysyl-D-alanyl-D-alanine (R04617, EC 6.3.2.10). Catalysed by UDP-N-acetylmuramoyl-tripeptide--D-alanyl-D-alanine ligase: Rleg_2858.
* L-Homoserine <=> L-Aspartate 4-semialdehyde. L-Homoserine + NAD+ <=> L-Aspartate 4-semialdehyde + NADH + H+ (R01773, EC 1.1.1.3). Catalysed by homoserine dehydrogenase: Rleg_1739.
* L-Homoserine <=> L-Aspartate 4-semialdehyde. L-Homoserine + NADP+ <=> L-Aspartate 4-semialdehyde + NADPH + H+ (R01775, EC 1.1.1.3). Catalysed by homoserine dehydrogenase: Rleg_1739.

Modules complete in this genome:
* Lysine biosynthesis, succinyl-DAP pathway, aspartate => lysine (M00016)
